Pentose and glucuronate interconversions in Roseburia intestinalis XB6B4
Subsystem of Path2Models BMID000000142310, a genome-scale metabolic model of Roseburia intestinalis XB6B4. It holds 15 reactions and 14 genes.
The model assigns no subsystems; reactions are grouped by the KEGG pathway of their KEGG reaction, so a group may be only a fragment of its pathway. Arrows are two-way because the pipeline did not curate directions.

reaction | equation | compartment | EC | gene rule | PMID
D-Ribulose-5-phosphate 3-epimerase | D-xylulose 5-phosphate(2-) ⇌ D-ribulose 5-phosphate(2-) | intracellular | 5.1.3.1 | RO1_39460 | -
beta-D-glucuronoside glucuronosohydrolase | acceptor beta-D-glucuronoside + H2O ⇌ D-glucopyranuronate + a primary alcohol | intracellular | 3.2.1.31 | RO1_22110 | -
D-glucuronate aldose-ketose-isomerase | D-glucopyranuronate ⇌ D-fructuronate | intracellular | 5.3.1.12 | RO1_13490 | -
D-Mannonate:NAD+ 5-oxidoreductase | H(+) + NADH(2-) + D-fructuronate ⇌ D-mannonate + NAD(+) | intracellular | 1.1.1.57 | RO1_34380 | -
UDP-glucose:NAD+ 6-oxidoreductase | H2O + UDP-D-glucose(2-) + 2 NAD(+) ⇌ 3 H(+) + 2 NADH(2-) + UDP-alpha-D-glucuronate(3-) | intracellular | 1.1.1.22 | RO1_20990 | -
D-Altronate:NAD+ 3-oxidoreductase | H(+) + NADH(2-) + D-Tagaturonate ⇌ D-altronate + NAD(+) | intracellular | 1.1.1.57, 1.1.1.58 | RO1_13510 | -
D-altronate hydro-lyase (2-dehydro-3-deoxy-D-gluconate-forming) | H2O + 2-dehydro-3-deoxy-D-gluconate ⇌ D-altronate | intracellular | 4.2.1.7 | RO1_13520 | -
L-Arabinose aldose-ketose-isomerase | L-arabinopyranose ⇌ L-Ribulose | intracellular | 5.3.1.4 | RO1_27560 | -
L-ribulose-5-phosphate 4-epimerase | D-xylulose 5-phosphate(2-) ⇌ L-ribulose 5-phosphate(2-) | intracellular | 5.1.3.4 | RO1_27600 | -
ATP:D-xylulose 5-phosphotransferase | H(+) + D-xylulose 5-phosphate(2-) + ADP ⇌ ATP + D-Xylulose | intracellular | 2.7.1.17 | RO1_27260 | -
D-Galacturonate aldose-ketose-isomerase | D-Tagaturonate ⇌ alpha-D-galacturonate | intracellular | 5.3.1.12 | RO1_13490 | -
Pectin pectylhydrolase | H2O + a pectin ⇌ methanol + Pectate | intracellular | 3.1.1.11 | RO1_02500 | -
5-Dehydro-4-deoxy-D-glucuronate ketol-isomerase | 5-dehydro-4-deoxy-D-glucuronate ⇌ 3-deoxy-D-glycero-hexo-2,5-diulosonate | intracellular | 5.3.1.17 | RO1_13480 | -
ATP:L-xylulose 1-phosphotransferase | ATP + L-Xylulose ⇌ ADP + L-Xylulose 1-phosphate | intracellular | 2.7.1.5 | RO1_03550 | -
L-xylulose 1-phosphate glycolaldehyde-lyase (glycerone-phosphate-forming) | H(+) + glycolaldehyde + glycerone phosphate ⇌ L-Xylulose 1-phosphate | intracellular | 4.1.2.19 | RO1_03570 | -